# Amino sugar and nucleotide sugar metabolism - Chlamydia trachomatis L2b/UCH-2
KEGG pathway ctru00520
Organism: Chlamydia trachomatis L2b/UCH-2 (Prokaryotes > Bacteria > Chlamydiota > Chlamydia)
Projected from a reference pathway through KEGG orthologs, so not all of it need apply to this organism.
Class: Metabolism > Glycan biosynthesis and metabolism

UDP-MurNAc biosynthesis, Fru-6P => UDP-MurNAc (module M00995, complete in this genome):
(1) D-Fructose 6-phosphate => D-Glucosamine 6-phosphate. L-Glutamine + D-Fructose 6-phosphate <=> L-Glutamate + D-Glucosamine 6-phosphate (R00768, EC 2.6.1.16). Catalysed by glutamine---fructose-6-phosphate transaminase (isomerizing): L2BUCH2_00868.
(2) D-Glucosamine 6-phosphate <=> alpha-D-Glucosamine 1-phosphate. alpha-D-Glucosamine 1-phosphate <=> D-Glucosamine 6-phosphate (R02060, EC 5.4.2.10). Catalysed by phosphoglucosamine mutase: L2BUCH2_00867.
(3) alpha-D-Glucosamine 1-phosphate => N-Acetyl-alpha-D-glucosamine 1-phosphate. Acetyl-CoA + alpha-D-Glucosamine 1-phosphate <=> CoA + N-Acetyl-alpha-D-glucosamine 1-phosphate (R05332, EC 2.3.1.157). Catalysed by bifunctional UDP-N-acetylglucosamine pyrophosphorylase / glucosamine-1-phosphate N-acetyltransferase: L2BUCH2_00659.
(4) N-Acetyl-alpha-D-glucosamine 1-phosphate => UDP-N-acetyl-alpha-D-glucosamine. UTP + N-Acetyl-alpha-D-glucosamine 1-phosphate <=> Diphosphate + UDP-N-acetyl-alpha-D-glucosamine (R00416, EC 2.7.7.23). Catalysed by UDP-N-acetylglucosamine/UDP-N-acetylgalactosamine diphosphorylase: L2BUCH2_00755; bifunctional UDP-N-acetylglucosamine pyrophosphorylase / glucosamine-1-phosphate N-acetyltransferase: L2BUCH2_00659.
(5) UDP-N-acetyl-alpha-D-glucosamine => UDP-N-acetyl-3-(1-carboxyvinyl)-D-glucosamine. Phosphoenolpyruvate + UDP-N-acetyl-alpha-D-glucosamine <=> UDP-N-acetyl-3-(1-carboxyvinyl)-D-glucosamine + Orthophosphate (R00660, EC 2.5.1.7). Catalysed by UDP-N-acetylglucosamine 1-carboxyvinyltransferase: L2BUCH2_00474.
(6) UDP-N-acetyl-3-(1-carboxyvinyl)-D-glucosamine => UDP-N-acetylmuramate. UDP-N-acetylmuramate + NAD+ <=> UDP-N-acetyl-3-(1-carboxyvinyl)-D-glucosamine + NADH + H+ (R03191, EC 1.3.1.98). Catalysed by UDP-N-acetylmuramate dehydrogenase: L2BUCH2_00884. Alternatively: UDP-N-acetylmuramate + NADP+ <=> UDP-N-acetyl-3-(1-carboxyvinyl)-D-glucosamine + NADPH + H+ (R03192, EC 1.3.1.98). Catalysed by UDP-N-acetylmuramate dehydrogenase: L2BUCH2_00884.

Further reactions:
  N-Acetyl-alpha-D-galactosamine 1-phosphate <=> UDP-N-acetyl-D-galactosamine. UTP + N-Acetyl-alpha-D-galactosamine 1-phosphate <=> Diphosphate + UDP-N-acetyl-D-galactosamine (R10183, EC 2.7.7.83). Catalysed by UDP-N-acetylglucosamine/UDP-N-acetylgalactosamine diphosphorylase: L2BUCH2_00755.
  D-Mannose 6-phosphate <=> D-Mannose 1-phosphate (R01818, EC 5.4.2.8). Catalysed by phosphomannomutase: L2BUCH2_00300.
  alpha-D-Glucose 6-phosphate <=> beta-D-Fructose 6-phosphate (R02740, EC 5.3.1.9). Catalysed by glucose-6-phosphate isomerase: L2BUCH2_00391.
  alpha-D-Glucose 6-phosphate <=> D-Fructose 6-phosphate (R13199, EC 5.3.1.9). Catalysed by glucose-6-phosphate isomerase: L2BUCH2_00391.
  D-Glucose 1-phosphate <=> ADP-glucose. ATP + D-Glucose 1-phosphate <=> Diphosphate + ADP-glucose (R00948, EC 2.7.7.27). Catalysed by glucose-1-phosphate adenylyltransferase: L2BUCH2_00513.

Modules complete in this genome:
  UDP-GlcNAc biosynthesis, prokaryotes, Fru-6P => UDP-GlcNAc (M00909)
  UDP-MurNAc biosynthesis, Fru-6P => UDP-MurNAc (M00995)
